Pyruvate metabolism in Streptococcus pneumoniae (strain Hungary19A-6)
Subsystem of Path2Models BMID000000140429, a genome-scale metabolic model of Streptococcus pneumoniae (strain Hungary19A-6). It holds 26 reactions and 30 genes.
The model assigns no subsystems; reactions are grouped by the KEGG pathway of their KEGG reaction, so a group may be only a fragment of its pathway. Arrows are two-way because the pipeline did not curate directions.

- methylglyoxal + glutathione <=> (R)-S-lactoylglutathionate(1-) in the intracellular. (R)-S-Lactoylglutathione methylglyoxal-lyase (isomerizing) (EC 4.4.1.5), encoded by SPH_1063 or MetaCyc_GHY0_1044_MONOMER.
- H(+) + (R)-lactate + glutathione <=> (R)-S-lactoylglutathionate(1-) + H2O in the intracellular. (R)-S-Lactoylglutathione hydrolase (EC 3.1.2.6), no gene assigned.
- H(+) + malonyl-CoA(5-) + ADP + phosphate <=> acetyl-CoA(4-) + ATP + bicarbonate in the intracellular. Acetyl-CoA:carbon-dioxide ligase (ADP-forming) (EC 6.4.1.2), encoded by SPH_0532 or SPH_0534 or SPH_0535 or SPH_0536.
- H2O + acetyl-CoA(4-) + 3-methyl-2-oxobutanoate <=> H(+) + CoA + (2S)-2-isopropylmalate(2-) in the intracellular. acetyl-CoA:3-methyl-2-oxobutanoate C-acetyltransferase (thioester-hydrolysing, carboxymethyl-forming) (EC 2.3.3.13, 4.1.3.12), encoded by SPH_1374 or MetaCyc_GHY0_1346_MONOMER.
- H(+) + NADH(2-) + acetyl-CoA(4-) <=> CoA + acetaldehyde + NAD(+) in the intracellular. acetaldehyde:NAD+ oxidoreductase (CoA-acetylating) (EC 1.2.1.10), encoded by SPH_2179 or MetaCyc_GHY0_2143_MONOMER.
- H(+) + NADH(2-) + pyruvate <=> (S)-lactate + NAD(+) in the intracellular. (S)-Lactate:NAD+ oxidoreductase (EC 1.1.1.27), encoded by SPH_1335 or MetaCyc_GHY0_1308_MONOMER.
- 2 H(+) + pyruvate + 2 ferrocytochrome c <=> (S)-lactate + 2 ferricytochrome c in the intracellular. (S)-Lactate:ferricytochrome-c 2-oxidoreductase (EC 1.1.2.3), encoded by SPH_1335.
- pyruvate + (S)-malate <=> (S)-lactate + oxaloacetate in the intracellular. (S)-Lactate:oxaloacetate oxidoreductase (EC 1.1.99.7), encoded by SPH_1335.
- H(+) + oxaloacetate + phosphate <=> CO(2) + H2O + phosphoenolpyruvate in the intracellular. phosphate:oxaloacetate carboxy-lyase (adding phosphate;phosphoenolpyruvate-forming) (EC 4.1.1.31), encoded by SPH_1155.
- H(+) + pyruvate + dioxygen + phosphate <=> CO(2) + hydrogen peroxide + acetyl phosphate(2-) in the intracellular. Pyruvate:oxygen 2-oxidoreductase (phosphorylating) (EC 1.2.3.3), encoded by SPH_0817 or MetaCyc_GHY0_798_MONOMER.
- CoA + acetyl phosphate(2-) <=> acetyl-CoA(4-) + phosphate in the intracellular. acetyl-CoA:phosphate acetyltransferase (EC 2.3.1.8), encoded by SPH_1191 or MetaCyc_GHY0_1170_MONOMER.
- CoA + pyruvate <=> acetyl-CoA(4-) + formate in the intracellular. Acetyl-CoA:formate C-acetyltransferase (EC 1.97.1.4, 2.3.1.54), encoded by SPH_0369 or SPH_0569 or MetaCyc_GHY0_356_MONOMER or MetaCyc_GHY0_362_MONOMER or MetaCyc_GHY0_559_MONOMER.
- H(+) + CO(2) + reduced ferredoxin + acetyl-CoA(4-) <=> CoA + oxidized ferredoxin + pyruvate in the intracellular. pyruvate:ferredoxin 2-oxidoreductase (CoA-acetylating) (EC 1.2.7.-, 1.2.7.1), encoded by SPH_0369 or SPH_0569.
- pyruvate + ATP <=> H(+) + ADP + phosphoenolpyruvate in the intracellular. ATP:pyruvate 2-O-phosphotransferase (EC 2.7.1.40), encoded by SPH_1004 or SPH_2100 or MetaCyc_GHY0_985_MONOMER.
- pyruvate + ribonucleoside triphosphate <=> ribonucleoside diphosphate + phosphoenolpyruvate in the intracellular. NTP:pyruvate O2-phosphotransferase (EC 2.7.1.40), encoded by SPH_1004.
- CO(2) + ADP + phosphoenolpyruvate <=> ATP + oxaloacetate in the intracellular. ATP:oxaloacetate carboxy-lyase (transphosphorylating;phosphoenolpyruvate-forming) (EC 4.1.1.49), encoded by SPH_1155.
- H(+) + oxaloacetate + GTP <=> CO(2) + GDP(2-) + phosphoenolpyruvate in the intracellular. GTP:oxaloacetate carboxy-lyase (adding GTP;phosphoenolpyruvate-forming) (EC 4.1.1.32), encoded by SPH_1155.
- H(+) + H(+) + pyruvate + Thiamine diphosphate <=> CO(2) + 2-Hydroxyethyl-ThPP in the intracellular. pyruvate:thiamin diphosphate acetaldehydetransferase (decarboxylating) (EC 1.2.4.1, 2.2.1.6, 4.1.1.1), encoded by SPH_0551 or SPH_0552.
- H(+) + CO(2) + phosphoenolpyruvate + IDP <=> ITP(3-) + oxaloacetate in the intracellular. ITP:oxaloacetate carboxy-lyase (adding ITP; phosphoenolpyruvate-forming) (EC 4.1.1.32, 4.1.1.49), encoded by SPH_1155.
- H(+) + NADH(2-) + oxaloacetate <=> NAD(+) + (S)-malate in the intracellular. (S)-malate:NAD+ oxidoreductase (EC 1.1.1.299, 1.1.1.37, 1.1.1.38), encoded by MetaCyc_GHY0_1308_MONOMER.
- H2O + fumarate(2-) <=> (S)-malate in the intracellular. (S)-malate hydro-lyase (fumarate-forming) (EC 4.2.1.2), no gene assigned.
- H(+) + NADH(2-) + pyruvate <=> (R)-lactate + NAD(+) in the intracellular. (R)-Lactate:NAD+ oxidoreductase (EC 1.1.1.28), no gene assigned.
- H2O + pyruvate + ATP <=> 2 H(+) + AMP + phosphoenolpyruvate + phosphate in the intracellular. ATP:pyruvate,water phosphotransferase (EC 2.7.9.2), encoded by SPH_1004.
- acetyl phosphate(2-) + ADP <=> acetate + ATP in the intracellular. ATP:acetate phosphotransferase (EC 2.7.2.1, 2.7.2.15), encoded by SPH_2197 or MetaCyc_GHY0_2161_MONOMER.
- H2O + acetyl phosphate(2-) <=> H(+) + acetate + phosphate in the intracellular. Acetyl phosphate phosphohydrolase (EC 3.6.1.7), encoded by SPH_2116.
- acetyl phosphate(2-) + phosphate <=> diphosphate(3-) + acetate in the intracellular. diphosphate:acetate phosphotransferase (EC 2.7.2.12), encoded by SPH_2197.